Peptidoglycan biosynthesis in Bifidobacterium longum NCC2705
Subsystem of Bifidobacterium longum NCC2705 (ModelSEED/ProjectNotebooks), a genome-scale metabolic model of Bifidobacterium longum NCC2705. It holds 6 reactions and 5 genes.
The model file names no subsystems; reactions are grouped by the subsystem or pathway that their identifiers have in BiGG, VMH, KEGG or MetaCyc, so a group may be only a fragment of its pathway.

1. Undecaprenyl-diphosphate phosphohydrolase, EC 3.6.1.27
   Bactoprenyl diphosphate + H2O -> Undecaprenylphosphate + H+ + Phosphate  (cytosol)
   Genes: peg_670

2. UDPMurAc(oyl-L-Ala-D-gamma-Glu-L-Lys-D-Ala-D-Ala):undecaprenyl-, EC 2.7.8.13
   Undecaprenylphosphate + UDP-N-acetylmuramoyl-L-alanyl-D-glutamyl-6-carboxy-L-lysyl-D-alanyl- D-alanine <-> Undecaprenyl-diphospho-N-acetylmuramoyl-L-alanyl-D-glutamyl-meso-2-6-diaminopimeloyl-D-alanyl-D-alanine + UMP  (cytosol)
   Genes: peg_1251

3. UDPMurAc(oyl-L-Ala-D-gamma-Glu-L-Lys-D-Ala-D-Ala):undecaprenyl-, EC 2.7.8.13
   Undecaprenylphosphate + UDPMurAc(oyl-L-Ala-D-gamma-Glu-L-Lys-D-Ala-D-Ala) <-> MurAc(oyl-L-Ala-D-gamma-Glu-L-Lys-D-Ala-D-Ala)-diphospho- undecaprenol + UMP  (cytosol)
   Genes: peg_1251

4. UDP-N-acetylglucosamine-N-acetylmuramyl-(pentapeptide)pyrophosphoryl-undecaprenol N-acetylglucosamine transferase, EC 2.4.1.227
   UDP-N-acetylglucosamine + MurAc(oyl-L-Ala-D-gamma-Glu-L-Lys-D-Ala-D-Ala)-diphospho- undecaprenol <-> UDP + Undecaprenyl-diphospho-N-acetylmuramoyl-(N-acetylglucosamine)-L-alanyl-gamma-D-glutamyl-L-lysyl-D-alanyl-D-alanine  (cytosol)
   Genes: peg_1254

5. Undecaprenyl-diphospho-N-acetylmuramoyl-(N-acetylglucosamine)-, EC 6.3.5.-
   NH3 + ATP + Undecaprenyl-diphospho-N-acetylmuramoyl-(N-acetylglucosamine)-L-alanyl-gamma-D-glutamyl-L-lysyl-D-alanyl-D-alanine -> Undecaprenyl-diphospho-N-acetylmuramoyl-(N-acetylglucosamine)-L-alanyl-D-isoglutaminyl-L-lysyl-D-alanyl-D-alanine + H+ + ADP + Phosphate  (cytosol)
   Genes: peg_1015 or peg_1233

6. UDP-N-acetylglucosamine-N-acetylmuramyl-(pentapeptide)pyrophosphoryl-undecaprenol N-acetylglucosamine transferase, EC 2.4.1.227
   UDP-N-acetylglucosamine + Undecaprenyl-diphospho-N-acetylmuramoyl-L-alanyl-D-glutamyl-meso-2-6-diaminopimeloyl-D-alanyl-D-alanine <-> Undecaprenyl-diphospho-N-acetylmuramoyl--N-acetylglucosamine-L-ala-D-glu-meso-2-6-diaminopimeloyl-D-ala-D-ala + UDP  (cytosol)
   Genes: peg_1254

Genes: peg_1254, peg_670, peg_1251, peg_1015, peg_1233